Amino sugar and nucleotide sugar metabolism - Escherichia coli APEC O1 (APEC)
KEGG pathway ecv00520
Organism: Escherichia coli APEC O1 (APEC) (Prokaryotes > Bacteria > Enterobacteria > Escherichia)
Projected from a reference pathway through KEGG orthologs, so not all of it need apply to this organism.
Class: Metabolism > Glycan biosynthesis and metabolism

## UDP-MurNAc biosynthesis, Fru-6P => UDP-MurNAc (module M00995, complete in this genome)
1. D-Fructose 6-phosphate => D-Glucosamine 6-phosphate. L-Glutamine + D-Fructose 6-phosphate <=> L-Glutamate + D-Glucosamine 6-phosphate (R00768, EC 2.6.1.16). Catalysed by glutamine---fructose-6-phosphate transaminase (isomerizing): glmS (APECO1_2732).
2. D-Glucosamine 6-phosphate <=> alpha-D-Glucosamine 1-phosphate. alpha-D-Glucosamine 1-phosphate <=> D-Glucosamine 6-phosphate (R02060, EC 5.4.2.10). Catalysed by phosphoglucosamine mutase: glmM (APECO1_3256).
3. alpha-D-Glucosamine 1-phosphate => N-Acetyl-alpha-D-glucosamine 1-phosphate. Acetyl-CoA + alpha-D-Glucosamine 1-phosphate <=> CoA + N-Acetyl-alpha-D-glucosamine 1-phosphate (R05332, EC 2.3.1.157). Catalysed by bifunctional UDP-N-acetylglucosamine pyrophosphorylase / glucosamine-1-phosphate N-acetyltransferase: glmU (APECO1_2731).
4. N-Acetyl-alpha-D-glucosamine 1-phosphate => UDP-N-acetyl-alpha-D-glucosamine. UTP + N-Acetyl-alpha-D-glucosamine 1-phosphate <=> Diphosphate + UDP-N-acetyl-alpha-D-glucosamine (R00416, EC 2.7.7.23). Catalysed by bifunctional UDP-N-acetylglucosamine pyrophosphorylase / glucosamine-1-phosphate N-acetyltransferase: glmU.
5. UDP-N-acetyl-alpha-D-glucosamine => UDP-N-acetyl-3-(1-carboxyvinyl)-D-glucosamine. Phosphoenolpyruvate + UDP-N-acetyl-alpha-D-glucosamine <=> UDP-N-acetyl-3-(1-carboxyvinyl)-D-glucosamine + Orthophosphate (R00660, EC 2.5.1.7). Catalysed by UDP-N-acetylglucosamine 1-carboxyvinyltransferase: murA (APECO1_3245).
6. UDP-N-acetyl-3-(1-carboxyvinyl)-D-glucosamine => UDP-N-acetylmuramate. UDP-N-acetylmuramate + NAD+ <=> UDP-N-acetyl-3-(1-carboxyvinyl)-D-glucosamine + NADH + H+ (R03191, EC 1.3.1.98). Catalysed by UDP-N-acetylmuramate dehydrogenase: murB (APECO1_2495). Alternatively: UDP-N-acetylmuramate + NADP+ <=> UDP-N-acetyl-3-(1-carboxyvinyl)-D-glucosamine + NADPH + H+ (R03192, EC 1.3.1.98). Catalysed by UDP-N-acetylmuramate dehydrogenase: murB.

## UDP-Glc biosynthesis, Glc => UDP-Glc (module M00549, complete in this genome)
1. alpha-D-Glucose => alpha-D-Glucose 6-phosphate. ATP + alpha-D-Glucose <=> ADP + alpha-D-Glucose 6-phosphate (R01786, EC 2.7.1.2). Catalysed by glucokinase: glk (APECO1_4149).
2. alpha-D-Glucose 6-phosphate <=> D-Glucose 1-phosphate. D-Glucose 1-phosphate <=> alpha-D-Glucose 6-phosphate (R00959, EC 5.4.2.2). Catalysed by phosphoglucomutase: pgm (APECO1_1376).
3. D-Glucose 1-phosphate <=> UDP-glucose. UTP + D-Glucose 1-phosphate <=> Diphosphate + UDP-glucose (R00289, EC 2.7.7.9). Catalysed by UTP--glucose-1-phosphate uridylyltransferase: galF (APECO1_1132), galU (APECO1_350).

## GDP-Man biosynthesis, Fru-6P => GDP-Man (module M01000, complete in this genome)
1. D-Fructose 6-phosphate <=> D-Mannose 6-phosphate. D-Mannose 6-phosphate <=> D-Fructose 6-phosphate (R00772, EC 5.3.1.8). Catalysed by mannose-6-phosphate isomerase: manA (APECO1_696).
2. D-Mannose 6-phosphate <=> D-Mannose 1-phosphate (R01818, EC 5.4.2.8). Catalysed by phosphomannomutase: cpsG (APECO1_1138).
3. D-Mannose 1-phosphate <=> GDP-mannose. GTP + D-Mannose 1-phosphate <=> Diphosphate + GDP-mannose (R00885, EC 2.7.7.13). Catalysed by mannose-1-phosphate guanylyltransferase: cpsB (APECO1_1139).

## UDP-Gal biosynthesis, Gal => UDP-Gal (module M00554, complete in this genome)
1. alpha-D-Galactose => alpha-D-Galactose 1-phosphate. ATP + alpha-D-Galactose <=> ADP + alpha-D-Galactose 1-phosphate (R01092, EC 2.7.1.6). Catalysed by galactokinase: galK (APECO1_1331).
2. alpha-D-Galactose 1-phosphate <=> UDP-alpha-D-galactose. UDP-glucose + alpha-D-Galactose 1-phosphate <=> D-Glucose 1-phosphate + UDP-alpha-D-galactose (R00955, EC 2.7.7.12). Catalysed by UDPglucose--hexose-1-phosphate uridylyltransferase: galT (APECO1_1330).

## Further reactions
1,6-Anhydro-N-acetyl-beta-muramate => N-Acetylmuramic acid 6-phosphate. ATP + 1,6-Anhydro-N-acetyl-beta-muramate + H2O <=> ADP + N-Acetylmuramic acid 6-phosphate (R12755, EC 2.7.1.170). Catalysed by anhydro-N-acetylmuramic acid kinase: ydhH (APECO1_723).
UDP-glucose => UDP-glucuronate. UDP-glucose + H2O + 2 NAD+ <=> UDP-glucuronate + 2 NADH + 2 H+ (R00286, EC 1.1.1.22). Catalysed by UDPglucose 6-dehydrogenase: ugd (APECO1_1125).
N-Acetyl-D-glucosamine => N-Acetyl-D-glucosamine 6-phosphate. ATP + N-Acetyl-D-glucosamine <=> ADP + N-Acetyl-D-glucosamine 6-phosphate (R01201, EC 2.7.1.59). Catalysed by N-acetylglucosamine kinase: ycfX (APECO1_200).
UDP-glucose <=> UDP-alpha-D-galactose (R00291, EC 5.1.3.2). Catalysed by UDP-glucose 4-epimerase: galE (APECO1_1329).
D-Glucosamine 6-phosphate => D-Fructose 6-phosphate. D-Glucosamine 6-phosphate + H2O <=> D-Fructose 6-phosphate + Ammonia (R00765, EC 3.5.99.6). Catalysed by glucosamine-6-phosphate deaminase: nagB (APECO1_1394).
UDP-N-acetyl-alpha-D-glucosamine <=> UDP-N-acetyl-D-mannosamine (R00420, EC 5.1.3.14). Catalysed by UDP-N-acetylglucosamine 2-epimerase (non-hydrolysing): rffE (APECO1_26882).
Chitin => N-Acetyl-D-glucosamine. Chitin + H2O <=> N-Acetyl-D-glucosamine + Chitin (R01206, EC 3.2.1.14). Catalysed by bifunctional chitinase/lysozyme: yheB (APECO1_3115).
N-Acetyl-D-mannosamine => N-Acetyl-D-mannosamine 6-phosphate. ATP + N-Acetyl-D-mannosamine <=> ADP + N-Acetyl-D-mannosamine 6-phosphate (R02705, EC 2.7.1.60). Catalysed by N-acylmannosamine kinase: nanK (APECO1_3221).
N-Acetyl-D-mannosamine 6-phosphate <=> N-Acetyl-D-glucosamine 6-phosphate. N-Acetyl-D-glucosamine 6-phosphate <=> N-Acetyl-D-mannosamine 6-phosphate (R02087, EC 5.1.3.9). Catalysed by N-acylglucosamine-6-phosphate 2-epimerase: nanE (APECO1_3220).
N-Acetyl-D-glucosamine 6-phosphate => D-Glucosamine 6-phosphate. N-Acetyl-D-glucosamine 6-phosphate + H2O <=> D-Glucosamine 6-phosphate + Acetate (R02059, EC 3.5.1.25). Catalysed by N-acetylglucosamine-6-phosphate deacetylase: nagA (APECO1_1395).
N-Acetyl-D-glucosamine => N-Acetyl-D-glucosamine 6-phosphate. Protein N(pi)-phospho-L-histidine + N-Acetyl-D-glucosamine <=> Protein histidine + N-Acetyl-D-glucosamine 6-phosphate (R05199, EC 2.7.1.193). Catalysed by sugar PTS system EIIA component: crr (APECO1_4128); N-acetylglucosamine PTS system EIICBA or EIICB component: nagE (APECO1_1393).
Chitin => Chitobiose. Chitin + H2O <=> Chitobiose + Chitin (R02334, EC 3.2.1.14). Catalysed by bifunctional chitinase/lysozyme: yheB.
Chitobiose => N-Acetyl-D-glucosamine. Chitobiose + H2O <=> 2 N-Acetyl-D-glucosamine (R00022, EC 3.2.1.52). Catalysed by beta-N-acetylhexosaminidase: nagZ (APECO1_188).
N-Acetylmuramic acid 6-phosphate <=> N-Acetyl-D-glucosamine 6-phosphate. (R)-Lactate + N-Acetyl-D-glucosamine 6-phosphate <=> N-Acetylmuramic acid 6-phosphate + H2O (R08555, EC 4.2.1.126). Catalysed by N-acetylmuramic acid 6-phosphate etherase: yfeU (APECO1_4119).
N-Acetylmuramate => N-Acetylmuramic acid 6-phosphate. N-Acetylmuramate + Protein N(pi)-phospho-L-histidine <=> N-Acetylmuramic acid 6-phosphate + Protein histidine (R08559, EC 2.7.1.192). Catalysed by sugar PTS system EIIA component: crr; N-acetylmuramic acid PTS system EIICB component: yfeV (APECO1_4118).
alpha-D-Glucose 6-phosphate <=> beta-D-Fructose 6-phosphate (R02740, EC 5.3.1.9). Catalysed by glucose-6-phosphate isomerase: pgi (APECO1_2443).
alpha-D-Glucose 6-phosphate <=> D-Fructose 6-phosphate (R13199, EC 5.3.1.9). Catalysed by glucose-6-phosphate isomerase: pgi.
D-Glucose 1-phosphate <=> ADP-glucose. ATP + D-Glucose 1-phosphate <=> Diphosphate + ADP-glucose (R00948, EC 2.7.7.27). Catalysed by glucose-1-phosphate adenylyltransferase: glgC (APECO1_3027).
D-Glucose 1-phosphate => dTDP-glucose. dTTP + D-Glucose 1-phosphate <=> Diphosphate + dTDP-glucose (R02328, EC 2.7.7.24). Catalysed by glucose-1-phosphate thymidylyltransferase: rmlA (APECO1_1129), rffH (APECO1_2686).
D-Mannose => D-Mannose 6-phosphate. Protein N(pi)-phospho-L-histidine + D-Mannose <=> Protein histidine + D-Mannose 6-phosphate (R02630, EC 2.7.1.191). Catalysed by mannose PTS system EIIAB component: manX (APECO1_874); mannose PTS system EIIC component: manY (APECO1_875); mannose PTS system EIID component: manZ (APECO1_876).
D-Fructose => D-Fructose 6-phosphate. ATP + D-Fructose <=> ADP + D-Fructose 6-phosphate (R00760, EC 2.7.1.4). Catalysed by fructokinase: yajF (APECO1_1615), yajF (APECO1_2804).
D-Glucose => alpha-D-Glucose 6-phosphate. Protein N(pi)-phospho-L-histidine + D-Glucose <=> Protein histidine + alpha-D-Glucose 6-phosphate (R02738, EC 2.7.1.199). Catalysed by sugar PTS system EIIA component: crr; glucose PTS system EIICB or EIICBA component: ptsG (APECO1_182); maltose/glucose PTS system EIICB component: APECO1_3690, malX (APECO1_704); glucose PTS system EIICBA or EIICB component: APECO1_2642.
N-Acetyl-D-galactosamine => N-Acetyl-D-galactosamine 6-phosphate. N-Acetyl-D-galactosamine + Protein N(pi)-phospho-L-histidine <=> N-Acetyl-D-galactosamine 6-phosphate + Protein histidine (R08366, EC 2.7.1.-). Catalysed by N-acetylgalactosamine PTS system EIIA component: agaF (APECO1_3293); N-acetylgalactosamine PTS system EIIB component: agaV (APECO1_3296); N-acetylgalactosamine PTS system EIIC component: APECO1_3295; N-acetylgalactosamine PTS system EIID component: APECO1_3294.
N-Acetyl-D-galactosamine 6-phosphate => D-Galactosamine 6-phosphate. N-Acetyl-D-galactosamine 6-phosphate + H2O <=> D-Galactosamine 6-phosphate + Acetate (R05168, EC 3.5.1.-). Catalysed by N-acetylgalactosamine-6-phosphate deacetylase: APECO1_3292.
D-Galactosamine => D-Galactosamine 6-phosphate. D-Galactosamine + Protein N(pi)-phospho-L-histidine <=> D-Galactosamine 6-phosphate + Protein histidine (R08367, EC 2.7.1.-). Catalysed by N-acetylgalactosamine PTS system EIIA component: agaF; galactosamine PTS system EIIB component: agaB (APECO1_3289); galactosamine PTS system EIIC component: agaC (APECO1_3288); galactosamine PTS system EIID component: agaD (APECO1_3287).

## Compounds on the reference map, across all species
UDP-glucose; D-Glucose; UDP-N-acetyl-alpha-D-glucosamine; UDP-alpha-D-galactose; D-Fructose 6-phosphate; D-Fructose; GDP-mannose; D-Glucose 1-phosphate; N-Acetyl-D-glucosamine; D-Mannose; UDP-glucuronate; D-Xylose; UDP-D-xylose; D-Glucuronate; UDP-N-acetyl-D-galactosamine; D-Arabinose; L-Arabinose; alpha-D-Glucose; D-Mannose 6-phosphate; GDP-L-fucose; D-Glucosamine; D-Galacturonate; D-Glucosamine 6-phosphate; N-Acetyl-D-glucosamine 6-phosphate; GDP-glucose; alpha-D-Galactose 1-phosphate; Chitin; ADP-glucose; CDP-glucose; UDP-D-galacturonate; D-Mannose 1-phosphate; N-Acetyl-D-mannosamine; alpha-D-Glucose 6-phosphate; Pectin; Chitosan; dTDP-glucose; UDP-L-arabinose; GDP-D-mannuronate; alpha-D-Galactose; L-Fucose; UDP-N-acetylmuramate; N-Acetyl-D-galactosamine; UDP-N-acetyl-D-mannosamine; UDP-apiose; Chitobiose; D-Galactosamine; GDP-L-galactose; 1,4-beta-D-Xylan; Arabinan; N-Acetylmuramate; L-Fucose 1-phosphate; UDP-alpha-D-galactofuranose; alpha-D-Xylose 1-phosphate; beta-L-Arabinose 1-phosphate; 1-Phospho-alpha-D-galacturonate; N-Acetyl-D-mannosamine 6-phosphate; N-Acetyl-alpha-D-glucosamine 1-phosphate; UDP-N-acetyl-3-(1-carboxyvinyl)-D-glucosamine; D-Glucuronate 1-phosphate; D-Glucosaminide; alpha-D-Glucosamine 1-phosphate; N-Acetyl-D-galactosamine 6-phosphate; D-Galactosamine 6-phosphate; UDP-6-sulfoquinovose; GDP-L-gulose; alpha-D-Arabinopyranose 1-phosphate; N-Acetylmuramic acid 6-phosphate; GDP-D-arabinopyranose; N-Acetyl-alpha-D-galactosamine 1-phosphate; UDP-L-arabinofuranose; 1,6-Anhydro-N-acetyl-beta-muramate; N-Acetylmuramic acid alpha-1-phosphate; alpha-D-Galactosamine 1-phosphate

## Modules complete in this genome
UDP-Glc biosynthesis, Glc => UDP-Glc (M00549)
UDP-Gal biosynthesis, Gal => UDP-Gal (M00554)
UDP-GlcNAc biosynthesis, prokaryotes, Fru-6P => UDP-GlcNAc (M00909)
UDP-MurNAc biosynthesis, Fru-6P => UDP-MurNAc (M00995)
GDP-Man biosynthesis, Fru-6P => GDP-Man (M01000)

## Related pathways
Glycolysis / Gluconeogenesis; Pentose and glucuronate interconversions; Fructose and mannose metabolism; Galactose metabolism; Ascorbate and aldarate metabolism; Starch and sucrose metabolism; Streptomycin biosynthesis; Polyketide sugar unit biosynthesis; Acarbose and validamycin biosynthesis; Lipopolysaccharide biosynthesis; Biosynthesis of various nucleotide sugars; Peptidoglycan biosynthesis
